One subsystem of EMBL GEMs Prevotella baroniae DSM 16972 JCM 13447, a genome-scale metabolic model of Prevotella baroniae DSM 16972 JCM 13447: 4 reactions and 2 genes.
The model file names no subsystems; reactions are grouped by the subsystem or pathway that their identifiers have in BiGG, VMH, KEGG or MetaCyc, so a group may be only a fragment of its pathway.

1. Galactose 1 phosphate uridylyltransferase, EC 2.7.7.64
   Alpha-D-Galactose 1-phosphate + H+ + UTP <-> Diphosphate + UDPgalactose  (cytosol)

2. Raffinose galactohydrolase, EC 3.2.1.22
   H2O + Raffinose -> D-Galactose + Sucrose  (cytosol)
   Genes: WP_027444508.1

3. Beta-glucuronidase (tryptophanyl)
   H2O + Tryptophanyl-beta-D-glucuronide -> D-Glucuronate + H+ + L-Tryptophan  (cytosol)
   Genes: WP_051218756.1

4. Glucuronosyltransferase (tryptophanyl)
   L-Tryptophan + UDP-D-glucuronate <-> UDP + Tryptophanyl-beta-D-glucuronide  (cytosol)

Subsystem: Galactose metabolism